Carbon metabolism - Aeromicrobium wangtongii
KEGG pathway awn01200
Organism: Aeromicrobium wangtongii (Prokaryotes > Bacteria > Actinomycetota > Aeromicrobium)
The steps and any description are KEGG's general ones. This genome's genes are matched to them by orthology.
Class: Pathway map

Pentose phosphate pathway (Pentose phosphate cycle) (module M00004, complete in this genome):
1) beta-D-Glucose 6-phosphate => D-Glucono-1,5-lactone 6-phosphate. beta-D-Glucose 6-phosphate + NADP+ <=> D-Glucono-1,5-lactone 6-phosphate + NADPH + H+ (R02736, EC 1.1.1.363, 1.1.1.49). Catalysed by glucose-6-phosphate 1-dehydrogenase: zwf (NQV15_08440), zwf (NQV15_14650), zwf (NQV15_14720). Alternatively: beta-D-Glucose 6-phosphate + NAD+ <=> D-Glucono-1,5-lactone 6-phosphate + NADH + H+ (R10907, EC 1.1.1.363). Catalysed by glucose-6-phosphate 1-dehydrogenase: zwf.
2) D-Glucono-1,5-lactone 6-phosphate => 6-Phospho-D-gluconate. D-Glucono-1,5-lactone 6-phosphate + H2O <=> 6-Phospho-D-gluconate (R02035, EC 3.1.1.31). Catalysed by 6-phosphogluconolactonase: pgl (NQV15_08430).
3) 6-Phospho-D-gluconate => D-Ribulose 5-phosphate. 6-Phospho-D-gluconate + NADP+ <=> D-Ribulose 5-phosphate + CO2 + NADPH + H+ (R01528, EC 1.1.1.44). Catalysed by 6-phosphogluconate dehydrogenase: gnd (NQV15_00015). Alternatively: 6-Phospho-D-gluconate + NAD+ <=> D-Ribulose 5-phosphate + CO2 + NADH + H+ (R10221, EC 1.1.1.343). Catalysed by 6-phosphogluconate dehydrogenase: gnd.
4) D-Ribulose 5-phosphate <=> D-Xylulose 5-phosphate (R01529, EC 5.1.3.1). Catalysed by ribulose-phosphate 3-epimerase: rpe (NQV15_09995).
5) From the product of step 3: D-Ribulose 5-phosphate <=> D-Ribose 5-phosphate. D-Ribose 5-phosphate <=> D-Ribulose 5-phosphate (R01056, EC 5.3.1.6). Catalysed by ribose 5-phosphate isomerase B: NQV15_05315.
6) D-Ribose 5-phosphate + D-Xylulose 5-phosphate <=> Sedoheptulose 7-phosphate + D-Glyceraldehyde 3-phosphate. Sedoheptulose 7-phosphate + D-Glyceraldehyde 3-phosphate <=> D-Ribose 5-phosphate + D-Xylulose 5-phosphate (R01641, EC 2.2.1.1). Catalysed by transketolase: tkt (NQV15_08455).
7) Sedoheptulose 7-phosphate + D-Glyceraldehyde 3-phosphate <=> D-Erythrose 4-phosphate + D-Fructose 6-phosphate (R08575, EC 2.2.1.2). Catalysed by transaldolase: tal (NQV15_08450).
8) D-Erythrose 4-phosphate + D-Xylulose 5-phosphate <=> D-Fructose 6-phosphate + D-Glyceraldehyde 3-phosphate. D-Fructose 6-phosphate + D-Glyceraldehyde 3-phosphate <=> D-Erythrose 4-phosphate + D-Xylulose 5-phosphate (R01067, EC 2.2.1.1). Catalysed by transketolase: tkt.
9) D-Fructose 6-phosphate <=> alpha-D-Glucose 6-phosphate. alpha-D-Glucose 6-phosphate <=> D-Fructose 6-phosphate (R13199, EC 5.3.1.9). Catalysed by glucose-6-phosphate isomerase: NQV15_08445.
10) alpha-D-Glucose 6-phosphate <=> beta-D-Glucose 6-phosphate (R02739, EC 5.3.1.9). Catalysed by glucose-6-phosphate isomerase: NQV15_08445.

Glycolysis (Embden-Meyerhof pathway), glucose => pyruvate (module M00001, complete in this genome):
1) alpha-D-Glucose => alpha-D-Glucose 6-phosphate. ATP + alpha-D-Glucose <=> ADP + alpha-D-Glucose 6-phosphate (R01786, EC 2.7.1.2). Catalysed by glucokinase: NQV15_06825, NQV15_06830.
2) alpha-D-Glucose 6-phosphate <=> D-Fructose 6-phosphate. Reaction R13199 (NQV15_08445), as in step 9 of module M00004.
3) D-Fructose 6-phosphate => D-Fructose 1,6-bisphosphate. ATP + D-Fructose 6-phosphate <=> ADP + D-Fructose 1,6-bisphosphate (R00756, EC 2.7.1.11). Catalysed by 6-phosphofructokinase 1: NQV15_17555; ATP-dependent phosphofructokinase / diphosphate-dependent phosphofructokinase: NQV15_06850.
4) D-Fructose 1,6-bisphosphate <=> Glycerone phosphate + D-Glyceraldehyde 3-phosphate (R01068, EC 4.1.2.13). Catalysed by fructose-bisphosphate aldolase, class II: fbaA (NQV15_01565).
5) Glycerone phosphate <=> D-Glyceraldehyde 3-phosphate. D-Glyceraldehyde 3-phosphate <=> Glycerone phosphate (R01015, EC 5.3.1.1). Catalysed by triosephosphate isomerase (TIM): tpiA (NQV15_08410).
6) D-Glyceraldehyde 3-phosphate <=> 3-Phospho-D-glyceroyl phosphate. D-Glyceraldehyde 3-phosphate + Orthophosphate + NAD+ <=> 3-Phospho-D-glyceroyl phosphate + NADH + H+ (R01061, EC 1.2.1.12). Catalysed by glyceraldehyde 3-phosphate dehydrogenase (phosphorylating): gap (NQV15_08400).
7) 3-Phospho-D-glyceroyl phosphate <=> 3-Phospho-D-glycerate. ATP + 3-Phospho-D-glycerate <=> ADP + 3-Phospho-D-glyceroyl phosphate (R01512, EC 2.7.2.3). Catalysed by phosphoglycerate kinase: NQV15_08405.
8) 3-Phospho-D-glycerate <=> 2-Phospho-D-glycerate. 2-Phospho-D-glycerate <=> 3-Phospho-D-glycerate (R01518, EC 5.4.2.11). Catalysed by 2,3-bisphosphoglycerate-dependent phosphoglycerate mutase: NQV15_02485.
9) 2-Phospho-D-glycerate <=> Phosphoenolpyruvate. 2-Phospho-D-glycerate <=> Phosphoenolpyruvate + H2O (R00658, EC 4.2.1.11). Catalysed by enolase 1/2/3: eno (NQV15_03605).
10) Phosphoenolpyruvate => Pyruvate. ATP + Pyruvate <=> ADP + Phosphoenolpyruvate (R00200, EC 2.7.1.40). Catalysed by pyruvate kinase: pyk (NQV15_07190).

Citrate cycle, second carbon oxidation, 2-oxoglutarate => oxaloacetate (module M00011, complete in this genome):
1) 2-Oxoglutarate + Enzyme N6-(lipoyl)lysine => [Dihydrolipoyllysine-residue succinyltransferase] S-succinyldihydrolipoyllysine. 2-Oxoglutarate + Thiamin diphosphate <=> 3-Carboxy-1-hydroxypropyl-ThPP + CO2 (R00621, EC 1.2.4.2). Catalysed by multifunctional 2-oxoglutarate metabolism enzyme: NQV15_13280. Then: 3-Carboxy-1-hydroxypropyl-ThPP + Enzyme N6-(lipoyl)lysine <=> [Dihydrolipoyllysine-residue succinyltransferase] S-succinyldihydrolipoyllysine + Thiamin diphosphate (R03316, EC 1.2.4.2). Catalysed by multifunctional 2-oxoglutarate metabolism enzyme: NQV15_13280. Alternatively: 2-Oxoglutarate + Enzyme N6-(lipoyl)lysine <=> [Dihydrolipoyllysine-residue succinyltransferase] S-succinyldihydrolipoyllysine + CO2 (R01700, EC 1.2.4.2). Catalysed by multifunctional 2-oxoglutarate metabolism enzyme: NQV15_13280.
2) [Dihydrolipoyllysine-residue succinyltransferase] S-succinyldihydrolipoyllysine => Succinyl-CoA + Enzyme N6-(dihydrolipoyl)lysine. Succinyl-CoA + Enzyme N6-(dihydrolipoyl)lysine <=> CoA + [Dihydrolipoyllysine-residue succinyltransferase] S-succinyldihydrolipoyllysine (R02570, EC 2.3.1.61). Catalysed by multifunctional 2-oxoglutarate metabolism enzyme: NQV15_13280.
3) Enzyme N6-(dihydrolipoyl)lysine => Enzyme N6-(lipoyl)lysine. Enzyme N6-(dihydrolipoyl)lysine + NAD+ <=> Enzyme N6-(lipoyl)lysine + NADH + H+ (R07618, EC 1.8.1.4). Catalysed by dihydrolipoyl dehydrogenase: lpdA (NQV15_06665).
4) Succinyl-CoA <=> Succinate. ATP + Succinate + CoA <=> ADP + Orthophosphate + Succinyl-CoA (R00405, EC 6.2.1.5). Catalysed by succinyl-CoA synthetase alpha subunit: sucD (NQV15_14610); succinyl-CoA synthetase beta subunit: sucC (NQV15_14615). Alternatively: Succinyl-CoA + Acetate <=> Acetyl-CoA + Succinate (R10343, EC 2.8.3.18). Catalysed by succinyl-CoA:acetate CoA-transferase: NQV15_06455.
5) Succinate <=> Fumarate. Quinone + Succinate <=> Hydroquinone + Fumarate (R02164, EC 1.3.5.1). Catalysed by succinate dehydrogenase flavoprotein subunit: NQV15_14490; succinate dehydrogenase iron-sulfur subunit: NQV15_14485.
6) Fumarate <=> (S)-Malate. (S)-Malate <=> Fumarate + H2O (R01082, EC 4.2.1.2). Catalysed by fumarate hydratase, class II: NQV15_04075.
7) (S)-Malate => Oxaloacetate. (S)-Malate + NAD+ <=> Oxaloacetate + NADH + H+ (R00342, EC 1.1.1.37). Catalysed by malate dehydrogenase: NQV15_14565. Alternatively: (S)-Malate + Quinone <=> Oxaloacetate + Hydroquinone (R00361, EC 1.1.5.4). Catalysed by malate dehydrogenase (quinone): mqo (NQV15_14090).

Glycine cleavage system (module M00621, complete in this genome):
1) Glycine + Lipoylprotein <=> [Protein]-S8-aminomethyldihydrolipoyllysine + CO2 (R03425, EC 1.4.4.2). Catalysed by glycine cleavage system P protein (glycine dehydrogenase): gcvP (NQV15_09755).
2) [Protein]-S8-aminomethyldihydrolipoyllysine + Tetrahydrofolate <=> Dihydrolipoylprotein + 5,10-Methylenetetrahydrofolate + Ammonia (R04125, EC 2.1.2.10). Catalysed by glycine cleavage system T protein (aminomethyltransferase): gcvT (NQV15_06685).
3) Dihydrolipoylprotein => Lipoylprotein. Dihydrolipoylprotein + NAD+ <=> Lipoylprotein + NADH + H+ (R03815, EC 1.8.1.4). Catalysed by dihydrolipoyl dehydrogenase: lpdA.
4) From the substrate of step 2: Glycine + Tetrahydrofolate => Ammonia + 5,10-Methylenetetrahydrofolate. Glycine + Tetrahydrofolate + NAD+ <=> 5,10-Methylenetetrahydrofolate + Ammonia + CO2 + NADH + H+ (R01221, EC 1.4.1.27). Catalysed by glycine cleavage system P protein (glycine dehydrogenase): gcvP; dihydrolipoyl dehydrogenase: lpdA; glycine cleavage system T protein (aminomethyltransferase): gcvT; glycine cleavage system H protein: gcvH (NQV15_09780).

Serine biosynthesis, glycerate-3P => serine (module M00020, complete in this genome):
1) 3-Phospho-D-glycerate => 3-Phosphonooxypyruvate. 3-Phospho-D-glycerate + NAD+ <=> 3-Phosphonooxypyruvate + NADH + H+ (R01513, EC 1.1.1.95). Catalysed by D-3-phosphoglycerate dehydrogenase / 2-oxoglutarate reductase: serA (NQV15_17805).
2) 3-Phosphonooxypyruvate => O-Phospho-L-serine. O-Phospho-L-serine + 2-Oxoglutarate <=> 3-Phosphonooxypyruvate + L-Glutamate (R04173, EC 2.6.1.52). Catalysed by phosphoserine aminotransferase: serC (NQV15_02945).
3) O-Phospho-L-serine => L-Serine. O-Phospho-L-serine + H2O <=> L-Serine + Orthophosphate (R00582, EC 3.1.3.3). Catalysed by phosphoserine phosphatase: serB (NQV15_08635).

Citrate cycle, first carbon oxidation, oxaloacetate => 2-oxoglutarate (module M00010, complete in this genome):
1) Oxaloacetate + Acetyl-CoA <=> Citrate. Citrate + CoA <=> Acetyl-CoA + H2O + Oxaloacetate (R00351, EC 2.3.3.1). Catalysed by citrate synthase: NQV15_02980, NQV15_14930.
2) Citrate => Isocitrate. Citrate <=> cis-Aconitate + H2O (R01325, EC 4.2.1.3). Catalysed by aconitate hydratase: NQV15_07825. Then: Isocitrate <=> cis-Aconitate + H2O (R01900, EC 4.2.1.3). Catalysed by aconitate hydratase: NQV15_07825. Alternatively: Citrate <=> Isocitrate (R01324, EC 4.2.1.3). Catalysed by aconitate hydratase: NQV15_07825.
3) Isocitrate => 2-Oxoglutarate. Isocitrate + NADP+ <=> Oxalosuccinate + NADPH + H+ (R01899, EC 1.1.1.42). Catalysed by isocitrate dehydrogenase: NQV15_14560. Then: Oxalosuccinate <=> 2-Oxoglutarate + CO2 (R00268, EC 1.1.1.42). Catalysed by isocitrate dehydrogenase: NQV15_14560. Alternatively: Isocitrate + NADP+ <=> 2-Oxoglutarate + CO2 + NADPH + H+ (R00267, EC 1.1.1.42). Catalysed by isocitrate dehydrogenase: NQV15_14560.

Reductive pentose phosphate cycle (Calvin cycle) (module M00165, partly present):
1) CO2 + D-Ribulose 1,5-bisphosphate => 3-Phospho-D-glycerate. Reaction R00024. No gene is listed for this step.
2) 3-Phospho-D-glycerate <=> 3-Phospho-D-glyceroyl phosphate. Reaction R01512 (NQV15_08405), as in step 7 of module M00001.
3) 3-Phospho-D-glyceroyl phosphate <=> D-Glyceraldehyde 3-phosphate. Reaction R01061 (gap), as in step 6 of module M00001.
4) D-Glyceraldehyde 3-phosphate <=> Glycerone phosphate. Reaction R01015 (tpiA), as in step 5 of module M00001.
5) D-Glyceraldehyde 3-phosphate + Glycerone phosphate <=> D-Fructose 1,6-bisphosphate. Reaction R01068 (fbaA), as in step 4 of module M00001.
6) D-Fructose 1,6-bisphosphate => D-Fructose 6-phosphate. D-Fructose 1,6-bisphosphate + H2O <=> D-Fructose 6-phosphate + Orthophosphate (R00762, EC 3.1.3.11). Catalysed by fructose-1,6-bisphosphatase II: glpX (NQV15_04120).
7) D-Fructose 6-phosphate + D-Glyceraldehyde 3-phosphate <=> D-Erythrose 4-phosphate + D-Xylulose 5-phosphate. Reaction R01067 (tkt), as in step 8 of module M00004.
8) D-Erythrose 4-phosphate + Glycerone phosphate => Sedoheptulose 1,7-bisphosphate. Sedoheptulose 1,7-bisphosphate <=> Glycerone phosphate + D-Erythrose 4-phosphate (R01829, EC 4.1.2.13). Catalysed by fructose-bisphosphate aldolase, class II: fbaA.
9) From the product of step 7: D-Erythrose 4-phosphate + D-Fructose 6-phosphate <=> Sedoheptulose 7-phosphate + D-Glyceraldehyde 3-phosphate. Reaction R08575 (tal), as in step 7 of module M00004.
10) From the product of step 8: Sedoheptulose 1,7-bisphosphate => Sedoheptulose 7-phosphate. Reaction R01845. No gene is listed for this step.
11) Sedoheptulose 7-phosphate + D-Glyceraldehyde 3-phosphate <=> D-Ribose 5-phosphate + D-Xylulose 5-phosphate. Reaction R01641 (tkt), as in step 6 of module M00004.
12) D-Ribose 5-phosphate <=> D-Ribulose 5-phosphate. Reaction R01056 (NQV15_05315), as in step 5 of module M00004.
13) From the product of step 11: D-Xylulose 5-phosphate <=> D-Ribulose 5-phosphate. Reaction R01529 (rpe), as in step 4 of module M00004.
14) D-Ribulose 5-phosphate => D-Ribulose 1,5-bisphosphate. Reaction R01523. No gene is listed for this step.

Ethylmalonyl pathway (module M00373, partly present):
1) Acetyl-CoA <=> Acetoacetyl-CoA. 2 Acetyl-CoA <=> CoA + Acetoacetyl-CoA (R00238, EC 2.3.1.9). Catalysed by acetyl-CoA C-acetyltransferase: NQV15_05180, NQV15_08300, NQV15_13015, NQV15_16220, NQV15_16770, NQV15_16855, NQV15_16860, NQV15_17165, NQV15_17695.
2) Acetoacetyl-CoA <=> (R)-3-Hydroxybutanoyl-CoA. Reaction R01977. No gene is listed for this step.
3) (R)-3-Hydroxybutanoyl-CoA <=> Crotonoyl-CoA. Reaction R03027. No gene is listed for this step.
4) Crotonoyl-CoA => (2S)-Ethylmalonyl-CoA. Reaction R09291. No gene is listed for this step.
5) (2S)-Ethylmalonyl-CoA <=> (2R)-Ethylmalonyl-CoA (R09979, EC 5.1.99.1). Catalysed by methylmalonyl-CoA/ethylmalonyl-CoA epimerase: mce (NQV15_13020).
6) (2R)-Ethylmalonyl-CoA <=> (2S)-Methylsuccinyl-CoA (R09292, EC 5.4.99.63). Catalysed by ethylmalonyl-CoA mutase: NQV15_13080.
7) (2S)-Methylsuccinyl-CoA => 2-Methylfumaryl-CoA. Reaction R09293. No gene is listed for this step.
8) 2-Methylfumaryl-CoA <=> L-erythro-3-Methylmalyl-CoA. L-erythro-3-Methylmalyl-CoA <=> 2-Methylfumaryl-CoA + H2O (R05076, EC 4.2.1.148). Catalysed by 2-methylfumaryl-CoA hydratase: NQV15_13930.
9) L-erythro-3-Methylmalyl-CoA <=> Propanoyl-CoA + Glyoxylate. Propanoyl-CoA + Glyoxylate <=> L-erythro-3-Methylmalyl-CoA (R00934, EC 4.1.3.24). Catalysed by malyl-CoA/(S)-citramalyl-CoA lyase: NQV15_05020.
10) Glyoxylate <=> L-Malyl-CoA. L-Malyl-CoA <=> Acetyl-CoA + Glyoxylate (R00473, EC 4.1.3.24). Catalysed by malyl-CoA/(S)-citramalyl-CoA lyase: NQV15_05020.
11) L-Malyl-CoA => (S)-Malate. Reaction R10612. No gene is listed for this step.
12) From the product of step 9: Propanoyl-CoA => (S)-Methylmalonyl-CoA. ATP + Propanoyl-CoA + HCO3- <=> ADP + Orthophosphate + (S)-Methylmalonyl-CoA (R01859, EC 6.4.1.3). Catalysed by acetyl-CoA/propionyl-CoA/long-chain acyl-CoA carboxylase, biotin carboxylase, biotin carboxyl carrier protein: NQV15_00345, NQV15_14235; acetyl-CoA/propionyl-CoA carboxylase carboxyl transferase subunit: NQV15_05230; propionyl-CoA/long-chain acyl-CoA carboxylase carboxyl transferase subunit: NQV15_14120.
13) (S)-Methylmalonyl-CoA => (R)-Methylmalonyl-CoA. (R)-Methylmalonyl-CoA <=> (S)-Methylmalonyl-CoA (R02765, EC 5.1.99.1). Catalysed by methylmalonyl-CoA/ethylmalonyl-CoA epimerase: mce.
14) (R)-Methylmalonyl-CoA <=> Succinyl-CoA (R00833, EC 5.4.99.2). Catalysed by methylmalonyl-CoA mutase: NQV15_02955, scpA (NQV15_02960); methylmalonyl-CoA mutase, C-terminal domain: NQV15_14620.

Reductive citrate cycle (Arnon-Buchanan cycle) (module M00173, partly present):
1) Acetyl-CoA <=> Pyruvate. Reaction R01196 or R10866. No gene is listed for this step.
2) Pyruvate => Phosphoenolpyruvate. ATP + Pyruvate + Orthophosphate <=> AMP + Phosphoenolpyruvate + Diphosphate (R00206, EC 2.7.9.1). Catalysed by pyruvate, orthophosphate dikinase: NQV15_07685.
3) Phosphoenolpyruvate => Oxaloacetate. Orthophosphate + Oxaloacetate <=> H2O + Phosphoenolpyruvate + CO2 (R00345, EC 4.1.1.31). Catalysed by phosphoenolpyruvate carboxylase: ppc (NQV15_00660).
* Alternative to steps 2-3: Pyruvate => Oxaloacetate. ATP + Pyruvate + HCO3- <=> ADP + Orthophosphate + Oxaloacetate (R00344, EC 6.4.1.1). Catalysed by pyruvate carboxylase: NQV15_16890.
4) Oxaloacetate <=> (S)-Malate. Reaction R00342 (NQV15_14565), as in step 7 of module M00011.
5) (S)-Malate <=> Fumarate. Reaction R01082 (NQV15_04075), as in step 6 of module M00011.
6) Fumarate <=> Succinate. Reaction R02164 (NQV15_14490, NQV15_14485), as in step 5 of module M00011.
7) Succinate <=> Succinyl-CoA. Reaction R00405 (sucD, sucC), as in step 4 of module M00011.
8) Succinyl-CoA <=> 2-Oxoglutarate. Reaction R01197. No gene is listed for this step.
9) 2-Oxoglutarate <=> Isocitrate. Reaction R00267 (NQV15_14560), as in step 3 of module M00010.
10) Isocitrate => cis-Aconitate. Reaction R01900 (NQV15_07825), as in step 2 of module M00010.
11) cis-Aconitate => Citrate. Reaction R01325 (NQV15_07825), as in step 2 of module M00010.
12) Citrate => (3S)-Citryl-CoA. Reaction R01322. No gene is listed for this step.
13) (3S)-Citryl-CoA => Oxaloacetate + Acetyl-CoA. Reaction R00354. No gene is listed for this step.

Further reactions:
* Acetyl-CoA => Malonyl-CoA. ATP + Acetyl-CoA + HCO3- <=> ADP + Orthophosphate + Malonyl-CoA (R00742, EC 6.4.1.2). Catalysed by acetyl-CoA carboxylase, biotin carboxylase subunit: NQV15_07645, NQV15_07760; acetyl-CoA/propionyl-CoA/long-chain acyl-CoA carboxylase, biotin carboxylase, biotin carboxyl carrier protein: NQV15_00345, NQV15_14235; acetyl-CoA/propionyl-CoA carboxylase carboxyl transferase subunit: NQV15_05230.
* 3-Hydroxypropionyl-CoA => Propenoyl-CoA. 3-Hydroxypropionyl-CoA <=> Propenoyl-CoA + H2O (R03045, EC 4.2.1.17). Catalysed by 3-hydroxyacyl-CoA dehydrogenase / enoyl-CoA hydratase / 3-hydroxybutyryl-CoA epimerase: NQV15_17690.
* (3S)-Citramalyl-CoA <=> Acetyl-CoA + Pyruvate (R00237, EC 4.1.3.25). Catalysed by malyl-CoA/(S)-citramalyl-CoA lyase: NQV15_05020.
* Crotonoyl-CoA <=> (S)-3-Hydroxybutanoyl-CoA. (S)-3-Hydroxybutanoyl-CoA <=> Crotonoyl-CoA + H2O (R03026, EC 4.2.1.150, 4.2.1.17). Catalysed by short-chain-enoyl-CoA hydratase: NQV15_07590; 3-hydroxyacyl-CoA dehydrogenase / enoyl-CoA hydratase / 3-hydroxybutyryl-CoA epimerase: NQV15_17690.
* (S)-3-Hydroxybutanoyl-CoA <=> Acetoacetyl-CoA. (S)-3-Hydroxybutanoyl-CoA + NAD+ <=> Acetoacetyl-CoA + NADH + H+ (R01975, EC 1.1.1.35). Catalysed by 3-hydroxyacyl-CoA dehydrogenase / enoyl-CoA hydratase / 3-hydroxybutyryl-CoA epimerase: NQV15_17690.
* Hydrogen peroxide => Oxygen. 2 Hydrogen peroxide <=> Oxygen + 2 H2O (R00009, EC 1.11.1.6). Catalysed by catalase: NQV15_15415.
* Glycine => L-Serine. 5,10-Methylenetetrahydrofolate + Glycine + H2O <=> Tetrahydrofolate + L-Serine (R00945, EC 2.1.2.1). Catalysed by glycine hydroxymethyltransferase: NQV15_00130.
* (S)-Malate <=> Pyruvate. (S)-Malate + NAD+ <=> Pyruvate + CO2 + NADH + H+ (R00214, EC 1.1.1.38). Catalysed by malate dehydrogenase (oxaloacetate-decarboxylating): NQV15_01755, NQV15_13305.
* Acetate => Acetyl-CoA. ATP + Acetate + CoA <=> AMP + Diphosphate + Acetyl-CoA (R00235, EC 6.2.1.1). Catalysed by acetyl-CoA synthetase: acs (NQV15_01305), NQV15_08760.
* 10-Formyltetrahydrofolate => 5,10-Methenyltetrahydrofolate. 5,10-Methenyltetrahydrofolate + H2O <=> 10-Formyltetrahydrofolate + H+ (R01655, EC 3.5.4.9). Catalysed by methylenetetrahydrofolate dehydrogenase (NADP+) / methenyltetrahydrofolate cyclohydrolase: NQV15_14575.
* 5,10-Methenyltetrahydrofolate => 5,10-Methylenetetrahydrofolate. 5,10-Methylenetetrahydrofolate + NADP+ <=> 5,10-Methenyltetrahydrofolate + NADPH (R01220, EC 1.5.1.5). Catalysed by methylenetetrahydrofolate dehydrogenase (NADP+) / methenyltetrahydrofolate cyclohydrolase: NQV15_14575.
* 5,10-Methylenetetrahydrofolate => 5-Methyltetrahydrofolate. 5-Methyltetrahydrofolate + NAD+ <=> 5,10-Methylenetetrahydrofolate + NADH + H+ (R07168, EC 1.5.1.54). Catalysed by methylenetetrahydrofolate reductase (NADH): metF (NQV15_06870).
* Propanoyl-CoA => Propenoyl-CoA. Propanoyl-CoA + Oxygen <=> Propenoyl-CoA + Hydrogen peroxide (R12356, EC 1.3.3.6). Catalysed by acyl-CoA oxidase: NQV15_16315.
* 3-Oxopropanoate => Acetyl-CoA. 3-Oxopropanoate + CoA + NAD+ <=> Acetyl-CoA + CO2 + NADH + H+ (R00705, EC 1.2.1.18, 1.2.1.27). Catalysed by malonate-semialdehyde dehydrogenase (acetylating) / methylmalonate-semialdehyde dehydrogenase: NQV15_12765.
* 3-Oxopropanoate => Acetyl-CoA. 3-Oxopropanoate + CoA + NADP+ <=> Acetyl-CoA + CO2 + NADPH + H+ (R00706, EC 1.2.1.18). Catalysed by malonate-semialdehyde dehydrogenase (acetylating) / methylmalonate-semialdehyde dehydrogenase: NQV15_12765.
* O-Acetyl-L-serine + Hydrogen sulfide => L-Cysteine. O-Acetyl-L-serine + Hydrogen sulfide <=> L-Cysteine + Acetate (R00897, EC 2.5.1.47). Catalysed by cysteine synthase: NQV15_15870.
* D-Ribose 5-phosphate <=> 5-Phospho-alpha-D-ribose 1-diphosphate. ATP + D-Ribose 5-phosphate <=> AMP + 5-Phospho-alpha-D-ribose 1-diphosphate (R01049, EC 2.7.6.1). Catalysed by ribose-phosphate pyrophosphokinase: NQV15_03375, NQV15_04915.
* 2-Oxoglutarate <=> L-Glutamate. L-Glutamate + NADP+ + H2O <=> 2-Oxoglutarate + Ammonia + NADPH + H+ (R00248, EC 1.4.1.3). Catalysed by glutamate dehydrogenase (NAD(P)+): NQV15_08090.
* (S)-Malate <=> Acetyl-CoA + Glyoxylate. (S)-Malate + CoA <=> Acetyl-CoA + H2O + Glyoxylate (R00472, EC 2.3.3.9). Catalysed by malate synthase: NQV15_03815.
* Pyruvate => Acetyl-CoA. Pyruvate + CoA + NAD+ <=> Acetyl-CoA + CO2 + NADH + H+ (R00209, EC 1.2.1.104). Catalysed by pyruvate dehydrogenase E1 component: aceE (NQV15_06180); dihydrolipoyl dehydrogenase: lpdA; pyruvate dehydrogenase E2 component (dihydrolipoyllysine-residue acetyltransferase): sucB (NQV15_06660).
* Butanoyl-CoA => Crotonoyl-CoA. Butanoyl-CoA + FAD <=> FADH2 + Crotonoyl-CoA (R01175, EC 1.3.3.6). Catalysed by acyl-CoA oxidase: NQV15_16315.
* Crotonoyl-CoA => Butanoyl-CoA. Butanoyl-CoA + NADP+ <=> Crotonoyl-CoA + NADPH + H+ (R09738, EC 1.3.1.86). Catalysed by crotonyl-CoA reductase: ccrA (NQV15_13025).
* (S)-3-Hydroxybutanoyl-CoA <=> Acetoacetyl-CoA. (S)-3-Hydroxybutanoyl-CoA + NADP+ <=> Acetoacetyl-CoA + NADPH + H+ (R01976, EC 1.1.1.157). Catalysed by 3-hydroxybutyryl-CoA dehydrogenase: NQV15_13045, NQV15_16450.
* 2-Oxoglutarate => Succinyl-CoA. 2-Oxoglutarate + CoA + NAD+ <=> Succinyl-CoA + CO2 + NADH + H+ (R08549, EC 1.2.1.105). Catalysed by dihydrolipoyl dehydrogenase: lpdA; multifunctional 2-oxoglutarate metabolism enzyme: NQV15_13280.
* alpha-D-Glucose 6-phosphate <=> beta-D-Fructose 6-phosphate (R02740, EC 5.3.1.9). Catalysed by glucose-6-phosphate isomerase: NQV15_08445.
* L-Serine => Ammonia + Pyruvate. L-Serine <=> Pyruvate + Ammonia (R00220, EC 4.3.1.19). Catalysed by threonine dehydratase: ilvA (NQV15_03720), ilvA (NQV15_06230).
* Ammonia => Carbamoyl phosphate. ATP + Ammonia + HCO3- <=> ADP + Carbamoyl phosphate + H2O (R00150, EC 2.7.2.2). Catalysed by carbamate kinase: arcC (NQV15_09175).
* D-Gluconic acid => 6-Phospho-D-gluconate. ATP + D-Gluconic acid <=> ADP + 6-Phospho-D-gluconate (R01737, EC 2.7.1.12). Catalysed by gluconokinase: NQV15_11760.

Other genes on the map:
* NQV15_12380: isocitrate lyase/phosphoenolpyruvate mutase family protein [K03417; EC 4.1.3.30]

Modules complete in this genome:
* Serine biosynthesis, glycerate-3P => serine (M00020)
* Citrate cycle, first carbon oxidation, oxaloacetate => 2-oxoglutarate (M00010)
* Citrate cycle, second carbon oxidation, 2-oxoglutarate => oxaloacetate (M00011)
* Glycolysis, core module involving three-carbon compounds (M00002)
* Pentose phosphate pathway (Pentose phosphate cycle) (M00004)
* PRPP biosynthesis, ribose-5P => PRPP (M00005)
* Pentose phosphate pathway, oxidative phase, glucose-6P => ribulose-5P (M00006)
* Glycolysis (Embden-Meyerhof pathway), glucose => pyruvate (M00001)
* Pentose phosphate pathway, non-oxidative phase, fructose-6P => ribose-5P (M00007)
* Glycine cleavage system (M00621)
* CAM (Crassulacean acid metabolism), dark (M00168)
* Pyruvate oxidation, pyruvate => acetyl-CoA (M00307)
